One subsystem of Stanieria-Cyanosphaera (paromita98/RECONSTRUCTION-OF-GENOME-SCALE-METABOLIC-MODEL), a genome-scale metabolic model of Stanieria cyanosphaera: 13 reactions and 6 genes.

reaction | equation | compartment | EC | gene rule | PMID
Pyridoxamine-5'-phosphate:oxygen oxidoreductase (deaminating) | H2O + O2 + Pyridoxamine phosphate → H2O2 + NH3 + Pyridoxal phosphate | cytosol | 1.4.3.5 | NC_019748_1_901954_901328 | -
pyridoxine 5'-phosphate oxidase (anaerboic | NAD + Pyridoxine phosphate ⇌ H+ + NADH + Pyridoxal phosphate | cytosol | 1.4.3.5 | NC_019748_1_901954_901328 | -
Pyridoxamine:oxygen oxidoreductase (deaminating) | H2O + O2 + PM → H2O2 + NH3 + Pyridoxal | cytosol | 1.4.3.5 | NC_019748_1_901954_901328 | -
Pyridoxine:oxygen oxidoreductase (deaminating) | O2 + Pyridoxol → H2O2 + Pyridoxal | cytosol | 1.4.3.5 | NC_019748_1_901954_901328 | -
D-erythrose 4-phosphate:NAD+ oxidoreductase | H2O + NAD + D-Erythrose4-phosphate ⇌ 2 H+ + NADH + 4-Phosphoerythronate | cytosol | 1.2.1.72 | NC_019748_1_268218_267202 or NC_019748_1_715552_716580 | -
4-phospho-D-erythronate:NAD+ 2-oxidoreductase | NAD + 4-Phosphoerythronate ⇌ H+ + NADH + 2-Oxo-3-hydroxy-4-phosphobutanoate | cytosol | 1.1.1.290 | - | -
O-Phospho-4-hydroxy-L-threonine:2-oxoglutarate aminotransferase | 2-Oxoglutarate + 4-(Phosphonooxy)-threonine ⇌ L-Glutamate + 2-Oxo-3-hydroxy-4-phosphobutanoate | cytosol | 2.6.1.52 | - | -
3-Phosphoserine:2-oxoglutarate aminotransferase | 2-Oxoglutarate + phosphoserine ⇌ L-Glutamate + 3-Phosphonooxypyruvate | cytosol | 2.6.1.52 | - | -
1-Deoxy-D-xylulose-5-phosphate pyruvate-lyase (carboxylating) | H+ + Pyruvate + Glyceraldehyde3-phosphate → CO2 + 1-deoxy-D-xylulose5-phosphate | cytosol | 2.2.1.7, 4.1.3.37 | NC_019748_1_3652231_3650393 | -
pyridoxine 5'-phosphate synthase | 1-deoxy-D-xylulose5-phosphate + 3-Amino-2-oxopropyl phosphate → 2 H2O + Phosphate + H+ + Pyridoxine phosphate | cytosol | 2.6.99.2 | NC_019748_1_2908412_2907714 | -
Pyridoxine 5-phosphate:oxygen oxidoreductase (deaminating) | O2 + Pyridoxine phosphate → H2O2 + Pyridoxal phosphate | cytosol | 1.4.3.5 | NC_019748_1_901954_901328 | -
NAD-dependent threonine 4-phosphate dehydrogenase | NAD + 4-(Phosphonooxy)-threonine ⇌ H+ + NADH + 2-Amino-3-oxo-4-phosphonooxybutyrate | cytosol | 1.1.1.262 | NC_019748_1_1722088_1721048 | -
4-(phosphonooxy)threonine:NAD oxidoreductase | NAD + 4-(Phosphonooxy)-threonine → CO2 + NADH + 3-Amino-2-oxopropyl phosphate | cytosol | 1.1.1.262 | NC_019748_1_1722088_1721048 | -

Subsystem: pyridoxal 5'-phosphate biosynthesis I